Generated by homology with MetaCyc database (JunGeng/Microbiota-D3): L-carnitine degradation I
Organism: Roseburia hominis
3 reactions and 3 genes.

reaction | equation | compartment | EC | gene rule | PMID
LCARNCOALIG-RXN: carnitine-CoA ligase | ATP + L-carnitine + CoA => AMP + L-carnitinyl-CoA + diphosphate | system | 6.2.1.48 | WP_143761698.1 | -
CARNDETRU-RXN: crotonobetainyl-CoA hydratase | L-carnitinyl-CoA <=> crotonobetainyl-CoA + H2O | system | 4.2.1.149 | WP_014080050.1 | -
CROBETREDUCT-RXN: crotonobetainyl-CoA reductase | crotonobetainyl-CoA + ETF-Reduced => ETF-Oxidized + gamma-butyrobetainyl-CoA + H+ | system | 1.3.8.13 | WP_014080049.1 | -

Genes: WP_143761698.1, WP_014080049.1, WP_014080050.1